A KEGG organism pathway
Organism: Amycolatopsis sp. AA4 (Prokaryotes > Bacteria > Actinomycetota > Amycolatopsis) (part 5 of 11)
Projected from a reference pathway through KEGG orthologs, so not all of it need apply to this organism.

Reaction sequence 66
Step 2: Phenylacetyl-CoA <=> 2-(1,2-Epoxy-1,2-dihydrophenyl)acetyl-CoA. Phenylacetyl-CoA + Oxygen + NADPH + H+ <=> 2-(1,2-Epoxy-1,2-dihydrophenyl)acetyl-CoA + H2O + NADP+ (R09838, EC 1.14.13.149). Catalysed by ring-1,2-phenylacetyl-CoA epoxidase subunit PaaA: CU254_06280; ring-1,2-phenylacetyl-CoA epoxidase subunit PaaB: CU254_06285; ring-1,2-phenylacetyl-CoA epoxidase subunit PaaC: paaI (CU254_06290); ring-1,2-phenylacetyl-CoA epoxidase subunit PaaD: paaJ (CU254_06295); ring-1,2-phenylacetyl-CoA epoxidase subunit PaaE: paaK (CU254_06300).
Step 3: 2-(1,2-Epoxy-1,2-dihydrophenyl)acetyl-CoA <=> 2-Oxepin-2(3H)-ylideneacetyl-CoA (R09837, EC 5.3.3.18). Catalysed by 2-(1,2-epoxy-1,2-dihydrophenyl)acetyl-CoA isomerase: CU254_03725, CU254_34715.
Step 4: 2-Oxepin-2(3H)-ylideneacetyl-CoA <=> 3-Oxo-5,6-dehydrosuberyl-CoA semialdehyde. 2-Oxepin-2(3H)-ylideneacetyl-CoA + H2O <=> 3-Oxo-5,6-dehydrosuberyl-CoA semialdehyde (R09836, EC 3.3.2.12). Catalysed by oxepin-CoA hydrolase / 3-oxo-5,6-dehydrosuberyl-CoA semialdehyde dehydrogenase: CU254_06275.
Step 5: 3-Oxo-5,6-dehydrosuberyl-CoA semialdehyde <=> 3-Oxo-5,6-dehydrosuberyl-CoA. 3-Oxo-5,6-dehydrosuberyl-CoA semialdehyde + NADP+ + H2O <=> 3-Oxo-5,6-dehydrosuberyl-CoA + NADPH + H+ (R09820, EC 1.2.1.91). Catalysed by oxepin-CoA hydrolase / 3-oxo-5,6-dehydrosuberyl-CoA semialdehyde dehydrogenase: CU254_06275.
Step 6: 3-Oxo-5,6-dehydrosuberyl-CoA <=> 5-Carboxy-2-pentenoyl-CoA. 3-Oxo-5,6-dehydrosuberyl-CoA + CoA <=> 5-Carboxy-2-pentenoyl-CoA + Acetyl-CoA (R09839, EC 2.3.1.223). Catalysed by 2-(1,2-epoxy-1,2-dihydrophenyl)acetyl-CoA isomerase: CU254_03725, CU254_34715.
Step 7: 5-Carboxy-2-pentenoyl-CoA <=> (3S)-3-Hydroxyadipyl-CoA. 5-Carboxy-2-pentenoyl-CoA + H2O <=> (3S)-3-Hydroxyadipyl-CoA (R06942, EC 4.2.1.17). Catalysed by enoyl-CoA hydratase: CU254_01445, CU254_06505; 3-hydroxyacyl-CoA dehydrogenase / enoyl-CoA hydratase / 3-hydroxybutyryl-CoA epimerase: CU254_32090.
Step 8: (3S)-3-Hydroxyadipyl-CoA <=> 3-Oxoadipyl-CoA. (3S)-3-Hydroxyadipyl-CoA + NAD+ <=> 3-Oxoadipyl-CoA + NADH + H+ (R06941, EC 1.1.1.157, 1.1.1.35). Catalysed by 3-hydroxybutyryl-CoA dehydrogenase: CU254_06565, CU254_11045, CU254_12890, CU254_13585, CU254_31155, CU254_37220, CU254_37590; 3-hydroxyacyl-CoA dehydrogenase / enoyl-CoA hydratase / 3-hydroxybutyryl-CoA epimerase: CU254_32090.
Step 9: 3-Oxoadipyl-CoA <=> Succinyl-CoA. Succinyl-CoA + Acetyl-CoA <=> CoA + 3-Oxoadipyl-CoA (R00829, EC 2.3.1.16). Catalysed by acetyl-CoA acyltransferase: CU254_10550, CU254_23935, CU254_11035, CU254_17260.

Reaction sequence 67 (genes listed for only part of it)
Step 1: L-Lysine <=> 5-Aminopentanamide. L-Lysine + Oxygen <=> 5-Aminopentanamide + CO2 + H2O (R00449, EC 1.13.12.2). Catalysed by lysine 2-monooxygenase: CU254_28105.
Step 2: 5-Aminopentanamide <=> 5-Aminopentanoate. 5-Aminopentanamide + H2O <=> 5-Aminopentanoate + Ammonia (R02273, EC 3.5.1.30). Catalysed by 5-aminopentanamidase: CU254_28100.
Step 3: 5-Aminopentanoate <=> 5-Oxopentanoate. 5-Aminopentanoate + 2-Oxoglutarate <=> 5-Oxopentanoate + L-Glutamate (R02274, EC 2.6.1.48). Catalysed by 4-aminobutyrate aminotransferase / (S)-3-amino-2-methylpropionate transaminase / 5-aminovalerate transaminase: gabT.
Step 4: 5-Oxopentanoate <=> Glutarate. 5-Oxopentanoate + NAD+ + H2O <=> Glutarate + NADH + H+ (R02401, EC 1.2.1.20). Catalysed by succinate-semialdehyde dehydrogenase / glutarate-semialdehyde dehydrogenase: gabD2, CU254_14960, CU254_32040.
Step 5: Glutarate + 2-Oxoglutarate <=> (S)-2-Hydroxyglutarate + Succinate. Reaction R12216. No gene is listed for this step.
Step 6: (S)-2-Hydroxyglutarate <=> 2-Oxoglutarate. (S)-2-Hydroxyglutarate + Quinone <=> 2-Oxoglutarate + Hydroquinone (R12217, EC 1.1.5.13). Catalysed by (S)-2-hydroxyglutarate dehydrogenase: CU254_40250.
Step 7: From the product of step 4: Glutarate <=> Glutaryl-CoA. Reaction R13035. No gene is listed for this step.
Step 8: Glutaryl-CoA <=> Crotonoyl-CoA. Glutaryl-CoA + Electron-transferring flavoprotein <=> Crotonoyl-CoA + Reduced electron-transferring flavoprotein + CO2 (R02488, EC 1.3.8.6). Catalysed by glutaryl-CoA dehydrogenase: CU254_27820.
Step 9: Crotonoyl-CoA <=> (S)-3-Hydroxybutanoyl-CoA. Reaction R03026 (CU254_01445, CU254_06505, CU254_32090), as in step 26 of reaction sequence 2.
Step 10: (S)-3-Hydroxybutanoyl-CoA <=> Acetoacetyl-CoA. Reaction R01975 (CU254_32090), as in step 27 of reaction sequence 2.
Step 11: Acetoacetyl-CoA <=> Acetyl-CoA. Reaction R00238 (CU254_06350, CU254_10550, CU254_10570, CU254_18700, CU254_23935, CU254_24000, CU254_32095, CU254_33070, CU254_38690, CU254_11035, CU254_17260), as in step 28 of reaction sequence 2.

Reaction sequence 68 (genes listed for only part of it)
Step 1: L-Aspartate <=> 4-Phospho-L-aspartate. Reaction R00480 (CU254_36980), as in step 1 of reaction sequence 11.
Step 2: 4-Phospho-L-aspartate <=> L-Aspartate 4-semialdehyde. Reaction R02291 (CU254_36975), as in step 2 of reaction sequence 11.
Step 3: L-Aspartate 4-semialdehyde <=> L-Homoserine. Reaction R01773 (CU254_31430), as in step 3 of reaction sequence 26. Alternatively: Reaction R01775 (CU254_31430), as in step 3 of reaction sequence 26.
Step 4: L-Homoserine <=> O-Succinyl-L-homoserine. Succinyl-CoA + L-Homoserine <=> CoA + O-Succinyl-L-homoserine (R01777, EC 2.3.1.46). Catalysed by homoserine O-acetyltransferase/O-succinyltransferase: CU254_13210, CU254_32205.
Step 5: O-Succinyl-L-homoserine <=> L-Cystathionine. O-Succinyl-L-homoserine + L-Cysteine <=> L-Cystathionine + Succinate (R03260, EC 2.5.1.48). Catalysed by cystathionine gamma-synthase: CU254_33040, CU254_39630.
Step 6: From the product of step 3: L-Homoserine <=> O-Phospho-L-homoserine. Reaction R01771 (CU254_31420), as in step 4 of reaction sequence 26.
Step 7: O-Phospho-L-homoserine <=> L-Cystathionine. Reaction R13363. No gene is listed for this step.
Step 8: L-Cystathionine <=> L-Homocysteine. Reaction R01286. No gene is listed for this step.
Step 9: L-Homocysteine <=> L-Methionine. 5-Methyltetrahydrofolate + L-Homocysteine <=> Tetrahydrofolate + L-Methionine (R00946, EC 2.1.1.13). Catalysed by 5-methyltetrahydrofolate--homocysteine methyltransferase: CU254_13340.

Reaction sequence 69 (genes listed for only part of it)
Step 1: Chorismate <=> Isochorismate (R01717, EC 5.4.4.2). Catalysed by isochorismate synthase: CU254_14430, CU254_34740.
Step 2: Isochorismate <=> 2-Succinyl-5-enolpyruvyl-6-hydroxy-3-cyclohexene-1-carboxylate. Isochorismate + 2-Oxoglutarate <=> 2-Succinyl-5-enolpyruvyl-6-hydroxy-3-cyclohexene-1-carboxylate + CO2 (R08165, EC 2.2.1.9). Catalysed by 2-succinyl-5-enolpyruvyl-6-hydroxy-3-cyclohexene-1-carboxylate synthase: CU254_01280.
Step 3: 2-Succinyl-5-enolpyruvyl-6-hydroxy-3-cyclohexene-1-carboxylate <=> (1R,6R)-6-Hydroxy-2-succinylcyclohexa-2,4-diene-1-carboxylate. Reaction R08166. No gene is listed for this step.
Step 4: (1R,6R)-6-Hydroxy-2-succinylcyclohexa-2,4-diene-1-carboxylate <=> 2-Succinylbenzoate. 2-Succinylbenzoate + H2O <=> (1R,6R)-6-Hydroxy-2-succinylcyclohexa-2,4-diene-1-carboxylate (R04031, EC 4.2.1.113). Catalysed by o-succinylbenzoate synthase: menC (CU254_29480), menC (CU254_33435), CU254_35420.
Step 5: 2-Succinylbenzoate <=> 2-Succinylbenzoyl-CoA. ATP + 2-Succinylbenzoate + CoA <=> AMP + Diphosphate + 2-Succinylbenzoyl-CoA (R04030, EC 6.2.1.26). Catalysed by o-succinylbenzoate---CoA ligase: CU254_01270.
Step 6: 2-Succinylbenzoyl-CoA <=> 1,4-Dihydroxy-2-naphthoyl-CoA. 2-Succinylbenzoyl-CoA <=> 1,4-Dihydroxy-2-naphthoyl-CoA + H2O (R07263, EC 4.1.3.36). Catalysed by naphthoate synthase: CU254_01275, CU254_42395.
Step 7: 1,4-Dihydroxy-2-naphthoyl-CoA <=> 1,4-Dihydroxy-2-naphthoate. Reaction R07262. No gene is listed for this step.
Step 8: 1,4-Dihydroxy-2-naphthoate + all-trans-Polyprenyl diphosphate <=> Demethylmenaquinol. all-trans-Polyprenyl diphosphate + 1,4-Dihydroxy-2-naphthoate <=> Demethylmenaquinol + Diphosphate + CO2 (R10757, EC 2.5.1.74). Catalysed by 1,4-dihydroxy-2-naphthoate polyprenyltransferase: CU254_01265.
Step 9: Demethylmenaquinol <=> Menaquinol. Demethylmenaquinol + S-Adenosyl-L-methionine <=> Menaquinol + S-Adenosyl-L-homocysteine (R09736, EC 2.1.1.163). Catalysed by demethylmenaquinone methyltransferase / 2-methoxy-6-polyprenyl-1,4-benzoquinol methylase: CU254_01330.

Reaction sequence 70 (genes listed for only part of it)
Step 1: GTP <=> Formamidopyrimidine nucleoside triphosphate. Reaction R00428 (folE), as in step 1 of reaction sequence 4.
Step 2: Formamidopyrimidine nucleoside triphosphate <=> 2,5-Diaminopyrimidine nucleoside triphosphate. Reaction R05046 (folE), as in step 2 of reaction sequence 4.
Step 3: 2,5-Diaminopyrimidine nucleoside triphosphate <=> 2,5-Diamino-6-(5'-triphosphoryl-3',4'-trihydroxy-2'-oxopentyl)-amino-4-oxopyrimidine. Reaction R05048 (folE), as in step 3 of reaction sequence 4.
Step 4: 2,5-Diamino-6-(5'-triphosphoryl-3',4'-trihydroxy-2'-oxopentyl)-amino-4-oxopyrimidine <=> 7,8-Dihydroneopterin 3'-triphosphate. Reaction R04639 (folE), as in step 4 of reaction sequence 4.
Step 5: 7,8-Dihydroneopterin 3'-triphosphate <=> 6-Carboxy-5,6,7,8-tetrahydropterin. 7,8-Dihydroneopterin 3'-triphosphate + H2O <=> 6-Carboxy-5,6,7,8-tetrahydropterin + Acetaldehyde + Triphosphate (R09959, EC 4.1.2.50). Catalysed by 6-pyruvoyltetrahydropterin/6-carboxytetrahydropterin synthase: CU254_41040.
Step 6: 6-Carboxy-5,6,7,8-tetrahydropterin <=> 7-Carboxy-7-carbaguanine. 6-Carboxy-5,6,7,8-tetrahydropterin <=> 7-Carboxy-7-carbaguanine + Ammonia (R10002, EC 4.3.99.3). Catalysed by 7-carboxy-7-deazaguanine synthase: CU254_41045.
Step 7: 7-Carboxy-7-carbaguanine <=> 7-Cyano-7-carbaguanine. 2 ATP + Ammonia + 7-Carboxy-7-carbaguanine <=> 2 AMP + 2 Diphosphate + 7-Cyano-7-carbaguanine (R09978, EC 6.3.4.20). Catalysed by 7-cyano-7-deazaguanine synthase: CU254_41055.
Step 8: 7-Cyano-7-carbaguanine <=> 7-Aminomethyl-7-carbaguanine. Reaction R07605. No gene is listed for this step.

Reaction sequence 71 (genes listed for only part of it)
Step 1: Phosphoenolpyruvate + D-Erythrose 4-phosphate <=> 2-Dehydro-3-deoxy-D-arabino-heptonate 7-phosphate. Phosphoenolpyruvate + D-Erythrose 4-phosphate + H2O <=> 2-Dehydro-3-deoxy-D-arabino-heptonate 7-phosphate + Orthophosphate (R01826, EC 2.5.1.54). Catalysed by 3-deoxy-7-phosphoheptulonate synthase: CU254_09410, CU254_10105, CU254_36710.
Step 2: 2-Dehydro-3-deoxy-D-arabino-heptonate 7-phosphate <=> 3-Dehydroquinate. 2-Dehydro-3-deoxy-D-arabino-heptonate 7-phosphate <=> 3-Dehydroquinate + Orthophosphate (R03083, EC 4.2.3.4). Catalysed by 3-dehydroquinate synthase: CU254_11430.
Step 3: 3-Dehydroquinate <=> 3-Dehydroshikimate. 3-Dehydroquinate <=> 3-Dehydroshikimate + H2O (R03084, EC 4.2.1.10). Catalysed by 3-dehydroquinate dehydratase II: aroQ (CU254_11435).
Step 4: 3-Dehydroshikimate <=> Shikimate. Reaction R02413. No gene is listed for this step.
Step 5: Shikimate <=> Shikimate 3-phosphate. ATP + Shikimate <=> ADP + Shikimate 3-phosphate (R02412, EC 2.7.1.71). Catalysed by shikimate kinase: CU254_11425.
Step 6: Shikimate 3-phosphate <=> 5-O-(1-Carboxyvinyl)-3-phosphoshikimate. Phosphoenolpyruvate + Shikimate 3-phosphate <=> Orthophosphate + 5-O-(1-Carboxyvinyl)-3-phosphoshikimate (R03460, EC 2.5.1.19). Catalysed by 3-phosphoshikimate 1-carboxyvinyltransferase: aroA (CU254_22340).
Step 7: 5-O-(1-Carboxyvinyl)-3-phosphoshikimate <=> Chorismate. 5-O-(1-Carboxyvinyl)-3-phosphoshikimate <=> Chorismate + Orthophosphate (R01714, EC 4.2.3.5). Catalysed by chorismate synthase: CU254_11420.

Reaction sequence 72
Step 1: Chorismate <=> Anthranilate. Chorismate + Ammonia <=> Anthranilate + Pyruvate + H2O (R00985, EC 4.1.3.27). Catalysed by anthranilate synthase component I: CU254_09320. Alternatively: Chorismate + L-Glutamine <=> Anthranilate + Pyruvate + L-Glutamate (R00986, EC 4.1.3.27). Catalysed by anthranilate synthase component I: CU254_09320.
Step 2: Anthranilate <=> N-(5-Phospho-D-ribosyl)anthranilate. N-(5-Phospho-D-ribosyl)anthranilate + Diphosphate <=> Anthranilate + 5-Phospho-alpha-D-ribose 1-diphosphate (R01073, EC 2.4.2.18). Catalysed by anthranilate phosphoribosyltransferase: trpD (CU254_08880).
Step 3: N-(5-Phospho-D-ribosyl)anthranilate <=> 1-(2-Carboxyphenylamino)-1-deoxy-D-ribulose 5-phosphate (R03509, EC 5.3.1.24). Catalysed by phosphoribosyl isomerase A: CU254_09255.
Step 4: 1-(2-Carboxyphenylamino)-1-deoxy-D-ribulose 5-phosphate <=> Indoleglycerol phosphate. 1-(2-Carboxyphenylamino)-1-deoxy-D-ribulose 5-phosphate <=> Indoleglycerol phosphate + CO2 + H2O (R03508, EC 4.1.1.48). Catalysed by indole-3-glycerol phosphate synthase: CU254_09330, CU254_28760.
Step 5: Indoleglycerol phosphate <=> L-Tryptophan. L-Serine + Indoleglycerol phosphate <=> L-Tryptophan + D-Glyceraldehyde 3-phosphate + H2O (R02722, EC 4.2.1.20). Catalysed by tryptophan synthase alpha chain: CU254_09340, trpA (CU254_31720); tryptophan synthase beta chain: trpB (CU254_09335); tryptophan synthase beta chain: CU254_28295.

Reaction sequence 73 (genes listed for only part of it)
Step 1: GTP <=> 2,5-Diamino-6-(5-phospho-D-ribosylamino)pyrimidin-4(3H)-one. GTP + 4 H2O <=> Formate + 2,5-Diamino-6-(5-phospho-D-ribosylamino)pyrimidin-4(3H)-one + 2 Orthophosphate (R00425, EC 3.5.4.25). Catalysed by GTP cyclohydrolase II: CU254_21320; 3,4-dihydroxy 2-butanone 4-phosphate synthase / GTP cyclohydrolase II: CU254_11605.
Step 2: 2,5-Diamino-6-(5-phospho-D-ribosylamino)pyrimidin-4(3H)-one <=> 5-Amino-6-(5'-phosphoribosylamino)uracil. Reaction R03459. No gene is listed for this step.
Step 3: 5-Amino-6-(5'-phosphoribosylamino)uracil <=> 5-Amino-6-(5'-phospho-D-ribitylamino)uracil. Reaction R03458. No gene is listed for this step.
Step 4: 5-Amino-6-(5'-phospho-D-ribitylamino)uracil <=> 5-Amino-6-(1-D-ribitylamino)uracil. Reaction R07280. No gene is listed for this step.
Step 5: New starting compound: D-Ribulose 5-phosphate <=> L-3,4-Dihydroxybutan-2-one 4-phosphate. D-Ribulose 5-phosphate <=> L-3,4-Dihydroxybutan-2-one 4-phosphate + Formate (R07281, EC 4.1.99.12). Catalysed by 3,4-dihydroxy 2-butanone 4-phosphate synthase / GTP cyclohydrolase II: CU254_11605.
Step 6: 5-Amino-6-(1-D-ribitylamino)uracil + L-3,4-Dihydroxybutan-2-one 4-phosphate <=> 6,7-Dimethyl-8-(D-ribityl)lumazine. 5-Amino-6-(1-D-ribitylamino)uracil + L-3,4-Dihydroxybutan-2-one 4-phosphate <=> 6,7-Dimethyl-8-(D-ribityl)lumazine + 2 H2O + Orthophosphate (R04457, EC 2.5.1.78). Catalysed by 6,7-dimethyl-8-ribityllumazine synthase: CU254_11610.
Step 7: 6,7-Dimethyl-8-(D-ribityl)lumazine <=> Riboflavin. 2 6,7-Dimethyl-8-(D-ribityl)lumazine <=> Riboflavin + 5-Amino-6-(1-D-ribitylamino)uracil (R00066, EC 2.5.1.9). Catalysed by riboflavin synthase: CU254_11600.
Step 8: Riboflavin <=> FMN. ATP + Riboflavin <=> ADP + FMN (R00549, EC 2.7.1.26). Catalysed by riboflavin kinase / FMN adenylyltransferase: CU254_10425, CU254_16925, CU254_24925.
Step 9: FMN <=> FAD. ATP + FMN <=> Diphosphate + FAD (R00161, EC 2.7.7.2). Catalysed by riboflavin kinase / FMN adenylyltransferase: CU254_10425, CU254_16925, CU254_24925.

Reaction sequence 74
Step 1: L-Glutamine <=> Carbamoyl phosphate. Reaction R00575 (carB, CU254_11490), as in step 2 of reaction sequence 30.
Step 2: Carbamoyl phosphate <=> N-Carbamoyl-L-aspartate. Carbamoyl phosphate + L-Aspartate <=> Orthophosphate + N-Carbamoyl-L-aspartate (R01397, EC 2.1.3.2). Catalysed by aspartate carbamoyltransferase catalytic subunit: CU254_11475.
Step 3: N-Carbamoyl-L-aspartate <=> (S)-Dihydroorotate. (S)-Dihydroorotate + H2O <=> N-Carbamoyl-L-aspartate (R01993, EC 3.5.2.3). Catalysed by dihydroorotase: CU254_11480.
Step 4: (S)-Dihydroorotate <=> Orotate. (S)-Dihydroorotate + Quinone <=> Orotate + Hydroquinone (R01868, EC 1.3.5.2). Catalysed by dihydroorotate dehydrogenase: CU254_24735.
Step 5: Orotate + 5-Phospho-alpha-D-ribose 1-diphosphate <=> Orotidine 5'-phosphate. Orotidine 5'-phosphate + Diphosphate <=> Orotate + 5-Phospho-alpha-D-ribose 1-diphosphate (R01870, EC 2.4.2.10). Catalysed by orotate phosphoribosyltransferase: CU254_38265.
Step 6: Orotidine 5'-phosphate <=> UMP. Orotidine 5'-phosphate <=> UMP + CO2 (R00965, EC 4.1.1.23). Catalysed by orotidine-5'-phosphate decarboxylase: pyrF (CU254_11500).

Reaction sequence 75
Step 1: 5-Amino-6-(1-D-ribitylamino)uracil <=> 5-Amino-5-(4-hydroxybenzyl)-6-(D-ribitylimino)-5,6-dihydrouracil. 5-Amino-6-(1-D-ribitylamino)uracil + L-Tyrosine + S-Adenosyl-L-methionine <=> 5-Amino-5-(4-hydroxybenzyl)-6-(D-ribitylimino)-5,6-dihydrouracil + Iminoglycine + L-Methionine + 5'-Deoxyadenosine (R12161, EC 2.5.1.147). Catalysed by FO synthase: fbiC (CU254_27985).
Step 2: 5-Amino-5-(4-hydroxybenzyl)-6-(D-ribitylimino)-5,6-dihydrouracil <=> 7,8-Didemethyl-8-hydroxy-5-deazariboflavin. 5-Amino-5-(4-hydroxybenzyl)-6-(D-ribitylimino)-5,6-dihydrouracil + S-Adenosyl-L-methionine <=> 7,8-Didemethyl-8-hydroxy-5-deazariboflavin + Ammonia + L-Methionine + 5'-Deoxyadenosine (R12162, EC 4.3.1.32). Catalysed by FO synthase: fbiC.
Step 3: New starting compound: (2S)-2-Phospholactate <=> (2S)-Lactyl-2-diphospho-5'-guanosine. (2S)-2-Phospholactate + GTP <=> (2S)-Lactyl-2-diphospho-5'-guanosine + Diphosphate (R09397, EC 2.7.7.68). Catalysed by 2-phospho-L-lactate/phosphoenolpyruvate guanylyltransferase: cofC (CU254_07045).
Step 4: (2S)-Lactyl-2-diphospho-5'-guanosine + 7,8-Didemethyl-8-hydroxy-5-deazariboflavin <=> Coenzyme F420-0. 7,8-Didemethyl-8-hydroxy-5-deazariboflavin + (2S)-Lactyl-2-diphospho-5'-guanosine <=> Coenzyme F420-0 + GMP (R09398, EC 2.7.8.28). Catalysed by LPPG:FO 2-phospho-L-lactate transferase: CU254_03585.
Step 5: Coenzyme F420-0 <=> Coenzyme F420-1. Coenzyme F420-0 + GTP + L-Glutamate <=> Coenzyme F420-1 + GDP + Orthophosphate (R09399, EC 6.3.2.31). Catalysed by dehydro coenzyme F420 reductase / coenzyme F420-0:L-glutamate ligase / coenzyme F420-1:gamma-L-glutamate ligase: CU254_03580.
Step 6: Coenzyme F420-1 <=> Coenzyme F420. Coenzyme F420-1 + GTP + L-Glutamate <=> Coenzyme F420 + GDP + Orthophosphate (R09400, EC 6.3.2.34). Catalysed by dehydro coenzyme F420 reductase / coenzyme F420-0:L-glutamate ligase / coenzyme F420-1:gamma-L-glutamate ligase: CU254_03580.

Reaction sequence 76 (genes listed for only part of it)
Step 1: trans-Cinnamate <=> cis-3-(3-Carboxyethenyl)-3,5-cyclohexadiene-1,2-diol. trans-Cinnamate + Oxygen + NADH + H+ <=> cis-3-(3-Carboxyethenyl)-3,5-cyclohexadiene-1,2-diol + NAD+ (R06783, EC 1.14.12.19). Catalysed by 3-phenylpropionate/trans-cinnamate dioxygenase ferredoxin reductase component: CU254_00710, CU254_07450, CU254_15540; 3-phenylpropionate/trans-cinnamate dioxygenase ferredoxin component: CU254_17835.
Step 2: cis-3-(3-Carboxyethenyl)-3,5-cyclohexadiene-1,2-diol <=> trans-2,3-Dihydroxycinnamate. Reaction R06785. No gene is listed for this step.
Step 3: From the substrate of step 1: trans-Cinnamate <=> trans-3-Hydroxycinnamate. Reaction R06781. No gene is listed for this step.
Step 4: trans-3-Hydroxycinnamate <=> trans-2,3-Dihydroxycinnamate. trans-3-Hydroxycinnamate + Oxygen + NADH + H+ <=> trans-2,3-Dihydroxycinnamate + H2O + NAD+ (R06787, EC 1.14.13.127). Catalysed by 3-(3-hydroxy-phenyl)propionate hydroxylase: CU254_18680.
Step 5: trans-2,3-Dihydroxycinnamate <=> 2-Hydroxy-6-ketononatrienedioate. Reaction R06788. No gene is listed for this step.
Step 6: 2-Hydroxy-6-ketononatrienedioate <=> 2-Hydroxy-2,4-pentadienoate. 2-Hydroxy-6-ketononatrienedioate + H2O <=> 2-Hydroxy-2,4-pentadienoate + Fumarate (R06789, EC 3.7.1.14). Catalysed by 2-hydroxy-6-oxonona-2,4-dienedioate hydrolase: CU254_18690.
Step 7: 2-Hydroxy-2,4-pentadienoate <=> 4-Hydroxy-2-oxopentanoate. Reaction R02601 (CU254_35765), as in step 5 of reaction sequence 65.
Step 8: 4-Hydroxy-2-oxopentanoate <=> Acetaldehyde. Reaction R00750 (dmpG), as in step 6 of reaction sequence 65.
Step 9: Acetaldehyde <=> Acetyl-CoA. Reaction R00228 (CU254_20395), as in step 7 of reaction sequence 65.

Reaction sequence 77 (genes listed for only part of it)
Step 1: Malonyl-[acyl-carrier protein] <=> Malonyl-[acp] methyl ester. Reaction R09543. No gene is listed for this step.
Step 2: Malonyl-[acp] methyl ester <=> 3-Ketoglutaryl-[acp] methyl ester. Malonyl-[acp] methyl ester + Malonyl-[acyl-carrier protein] <=> 3-Ketoglutaryl-[acp] methyl ester + CO2 + Acyl-carrier protein (R10115, EC 2.3.1.179). Catalysed by 3-oxoacyl-[acyl-carrier-protein] synthase II: CU254_08550, CU254_21735, CU254_21740, CU254_21760.
Step 3: 3-Ketoglutaryl-[acp] methyl ester <=> 3-Hydroxyglutaryl-[acp] methyl ester. 3-Ketoglutaryl-[acp] methyl ester + NADPH + H+ <=> 3-Hydroxyglutaryl-[acp] methyl ester + NADP+ (R10116, EC 1.1.1.100). Catalysed by 3-oxoacyl-[acyl-carrier protein] reductase: CU254_02375, CU254_05825, CU254_13060, CU254_18710, CU254_21720, CU254_22600, CU254_23940, CU254_25050, CU254_30610, CU254_35920, CU254_38685, CU254_39100, CU254_40315.
Step 4: 3-Hydroxyglutaryl-[acp] methyl ester <=> Enoylglutaryl-[acp] methyl ester. 3-Hydroxyglutaryl-[acp] methyl ester <=> Enoylglutaryl-[acp] methyl ester + H2O (R10117, EC 4.2.1.59). Catalysed by 3-hydroxyacyl-[acyl-carrier-protein] dehydratase: CU254_21725, CU254_21730.
Step 5: Enoylglutaryl-[acp] methyl ester <=> Glutaryl-[acp] methyl ester. Reaction R10118. No gene is listed for this step.
Step 6: Glutaryl-[acp] methyl ester <=> 3-Ketopimeloyl-[acp] methyl ester. Glutaryl-[acp] methyl ester + Malonyl-[acyl-carrier protein] <=> 3-Ketopimeloyl-[acp] methyl ester + CO2 + Acyl-carrier protein (R10119, EC 2.3.1.179). Catalysed by 3-oxoacyl-[acyl-carrier-protein] synthase II: CU254_08550, CU254_21735, CU254_21740, CU254_21760.
Step 7: 3-Ketopimeloyl-[acp] methyl ester <=> 3-Hydroxypimeloyl-[acp] methyl ester. 3-Ketopimeloyl-[acp] methyl ester + NADPH + H+ <=> 3-Hydroxypimeloyl-[acp] methyl ester + NADP+ (R10120, EC 1.1.1.100). Catalysed by 3-oxoacyl-[acyl-carrier protein] reductase: CU254_02375, CU254_05825, CU254_13060, CU254_18710, CU254_21720, CU254_22600, CU254_23940, CU254_25050, CU254_30610, CU254_35920, CU254_38685, CU254_39100, CU254_40315.
Step 8: 3-Hydroxypimeloyl-[acp] methyl ester <=> Enoylpimeloyl-[acp] methyl ester. 3-Hydroxypimeloyl-[acp] methyl ester <=> Enoylpimeloyl-[acp] methyl ester + H2O (R10121, EC 4.2.1.59). Catalysed by 3-hydroxyacyl-[acyl-carrier-protein] dehydratase: CU254_21725, CU254_21730.
Step 9: Enoylpimeloyl-[acp] methyl ester <=> Pimeloyl-[acyl-carrier protein] methyl ester. Reaction R10122. No gene is listed for this step.
Step 10: Pimeloyl-[acyl-carrier protein] methyl ester <=> Pimeloyl-[acyl-carrier protein]. Reaction R09725. No gene is listed for this step.

Reaction sequence 78 (genes listed for only part of it)
Step 1: Sulfur-carrier protein <=> Adenylyl-[sulfur-carrier protein]. Reaction R07459. No gene is listed for this step.
Step 2: Adenylyl-[sulfur-carrier protein] <=> Thiocarboxy-[sulfur-carrier protein]. Reaction R07461. No gene is listed for this step.
Step 3: New starting compound: Glycine <=> Iminoglycine. Glycine + Oxygen <=> Iminoglycine + Hydrogen peroxide (R07463, EC 1.4.3.19). Catalysed by glycine oxidase: thiO (CU254_35560).
Step 4: 1-Deoxy-D-xylulose 5-phosphate + Iminoglycine + Thiocarboxy-[sulfur-carrier protein] <=> 2-[(2R,5Z)-2-Carboxy-4-methylthiazol-5(2H)-ylidene]ethyl phosphate. 1-Deoxy-D-xylulose 5-phosphate + Iminoglycine + Thiocarboxy-[sulfur-carrier protein] <=> 2-[(2R,5Z)-2-Carboxy-4-methylthiazol-5(2H)-ylidene]ethyl phosphate + Sulfur-carrier protein + 2 H2O (R10247, EC 2.8.1.10). Catalysed by thiazole synthase: thiG (CU254_35550).
Step 5: 2-[(2R,5Z)-2-Carboxy-4-methylthiazol-5(2H)-ylidene]ethyl phosphate <=> 2-(2-Carboxy-4-methylthiazol-5-yl)ethyl phosphate. Reaction R09977. No gene is listed for this step.
Step 6: New starting compound: Aminoimidazole ribotide <=> 4-Amino-2-methyl-5-(phosphooxymethyl)pyrimidine. Aminoimidazole ribotide + S-Adenosyl-L-methionine <=> 4-Amino-2-methyl-5-(phosphooxymethyl)pyrimidine + 5'-Deoxyadenosine + L-Methionine + Formate + CO (R03472, EC 4.1.99.17). Catalysed by phosphomethylpyrimidine synthase: CU254_35510.
Step 7: 4-Amino-2-methyl-5-(phosphooxymethyl)pyrimidine <=> 4-Amino-5-hydroxymethyl-2-methylpyrimidine diphosphate. ATP + 4-Amino-2-methyl-5-(phosphooxymethyl)pyrimidine <=> ADP + 4-Amino-5-hydroxymethyl-2-methylpyrimidine diphosphate (R04509, EC 2.7.4.7). Catalysed by hydroxymethylpyrimidine/phosphomethylpyrimidine kinase: thiD (CU254_35515), thiD (CU254_35530).
Step 8: 4-Amino-5-hydroxymethyl-2-methylpyrimidine diphosphate + 2-(2-Carboxy-4-methylthiazol-5-yl)ethyl phosphate <=> Thiamin monophosphate. 4-Amino-5-hydroxymethyl-2-methylpyrimidine diphosphate + 2-(2-Carboxy-4-methylthiazol-5-yl)ethyl phosphate <=> Thiamin monophosphate + Diphosphate + CO2 (R10712, EC 2.5.1.3). Catalysed by thiamine-phosphate pyrophosphorylase: CU254_35565.
Step 9: Thiamin monophosphate <=> Thiamin diphosphate. ATP + Thiamin monophosphate <=> ADP + Thiamin diphosphate (R00617, EC 2.7.4.16). Catalysed by thiamine-monophosphate kinase: CU254_07125.

Reaction sequence 79 (genes listed for only part of it)
Step 1: D-Glucose 1-phosphate <=> ADP-glucose. Reaction R00948 (glgC), as in step 3 of reaction sequence 50.
Step 2: ADP-glucose <=> Amylose. Reaction R02421. No gene is listed for this step.
Step 3: Amylose <=> Starch. Reaction R02110 (CU254_21985, CU254_06695), as in step 5 of reaction sequence 50.
Step 4: Starch <=> Maltodextrin. Starch + n H2O <=> (n+1) Maltodextrin (R11261, EC 3.2.1.68). Catalysed by isoamylase: glgX (CU254_22005), glgX (CU254_22025).
Step 5: Maltodextrin <=> 1-alpha-D-[(1->4)-alpha-D-Glucosyl](n-1)-alpha-D-glucopyranoside (R01824, EC 5.4.99.15). Catalysed by (1->4)-alpha-D-glucan 1-alpha-D-glucosylmutase: treY (CU254_22020).
Step 6: 1-alpha-D-[(1->4)-alpha-D-Glucosyl](n-1)-alpha-D-glucopyranoside <=> alpha,alpha-Trehalose. 1-alpha-D-[(1->4)-alpha-D-Glucosyl](n-1)-alpha-D-glucopyranoside + H2O <=> alpha,alpha-Trehalose + Maltodextrin (R11256, EC 3.2.1.141). Catalysed by maltooligosyltrehalose trehalohydrolase: treZ (CU254_22015).

Reaction sequence 80 (genes listed for only part of it)
Step 1: Betaine <=> N,N-Dimethylglycine. Reaction R13016. No gene is listed for this step.
Step 2: N,N-Dimethylglycine <=> Sarcosine. N,N-Dimethylglycine + Tetrahydrofolate + Oxygen <=> Sarcosine + 5,10-Methylenetetrahydrofolate + Hydrogen peroxide (R01564, EC 1.5.3.10). Catalysed by dimethylglycine oxidase: CU254_17875.
Step 3: Sarcosine <=> Glycine. Sarcosine + H2O + Oxygen <=> Glycine + Formaldehyde + Hydrogen peroxide (R00610, EC 1.5.3.1). Catalysed by sarcosine oxidase: CU254_32520; sarcosine oxidase, subunit alpha: CU254_17860; sarcosine oxidase, subunit beta: CU254_17850; sarcosine oxidase, subunit delta: CU254_17855; sarcosine oxidase, subunit gamma: CU254_17865. Alternatively: Sarcosine + Tetrahydrofolate + Oxygen <=> Glycine + 5,10-Methylenetetrahydrofolate + Hydrogen peroxide (R12967, EC 1.5.3.24). Catalysed by sarcosine oxidase, subunit alpha: CU254_17860; sarcosine oxidase, subunit beta: CU254_17850; sarcosine oxidase, subunit delta: CU254_17855; sarcosine oxidase, subunit gamma: CU254_17865.
Step 4: Glycine <=> L-Serine. 5,10-Methylenetetrahydrofolate + Glycine + H2O <=> Tetrahydrofolate + L-Serine (R00945, EC 2.1.2.1). Catalysed by glycine hydroxymethyltransferase: CU254_07400, glyA (CU254_36440).
Step 5: L-Serine <=> Pyruvate. L-Serine <=> Pyruvate + Ammonia (R00220, EC 4.3.1.17, 4.3.1.19). Catalysed by L-serine dehydratase: CU254_07410; threonine dehydratase: CU254_06640, CU254_33030, CU254_37180, CU254_37225.

Reaction sequence 81 (genes listed for only part of it)
Step 1: Oxaloacetate + Propanoyl-CoA <=> 2-Methylcitrate. Reaction R00931. No gene is listed for this step.
Step 2: 2-Methylcitrate <=> 2-Methyl-trans-aconitate. Reaction R11263. No gene is listed for this step.
Step 3: 2-Methyl-trans-aconitate <=> (Z)-But-2-ene-1,2,3-tricarboxylate. Reaction R11264. No gene is listed for this step.
Step 4: (Z)-But-2-ene-1,2,3-tricarboxylate <=> (2S,3R)-3-Hydroxybutane-1,2,3-tricarboxylate. (2S,3R)-3-Hydroxybutane-1,2,3-tricarboxylate <=> (Z)-But-2-ene-1,2,3-tricarboxylate + H2O (R04425, EC 4.2.1.99). Catalysed by aconitate hydratase A / 2-methylisocitrate dehydratase: acnA.

The pathway described above: Metabolic pathways - Amycolatopsis sp. AA4
KEGG pathway amyc01100
